382_genome (pavan-kumar-s/community_modelling): L-arginine biosynthesis III (via N-acetyl-L-citrulline)
Organism: an organism or community that the file does not name
11 reactions and 15 genes.

1. L-Glutamine amidohydrolase, EC 6.3.5.5, 2.7.2.9
   H2O + L-Glutamine -> NH3 + L-Glutamate  (cytosol)
   Genes: NODE_1_3318045_3321263 and NODE_1_3316879_3318024 and NODE_1_631140_631727 and (NODE_1_3948658_3946997 or NODE_1_122636_121713 or NODE_1_3801993_3802922)

2. Acetyl-CoA:L-glutamate N-acetyltransferase, EC 2.3.1.1
   L-Glutamate + Acetyl-CoA -> H+ + CoA + N-Acetyl-L-glutamate  (cytosol)
   Genes: NODE_1_1463241_1464563

3. ATP:N-acetyl-L-glutamate 5-phosphotransferase, EC 2.7.2.8
   ATP + N-Acetyl-L-glutamate <-> ADP + n-acetylglutamyl-phosphate  (cytosol)
   Genes: NODE_1_2741075_2741836

4. N-acetyl-L-glutamate-5-semialdehyde:NADP+ 5-oxidoreductase (phosphrylating), EC 1.2.1.38
   Phosphate + NADP + 2-Acetamido-5-oxopentanoate <-> H+ + NADPH + n-acetylglutamyl-phosphate  (cytosol)
   Genes: NODE_1_2740051_2741052

5. N2-Acetyl-L-ornithine:2-oxoglutarate aminotransferase, EC 2.6.1.11, 2.6.1.69
   2-Oxoglutarate + N-Acetylornithine <-> L-Glutamate + 2-Acetamido-5-oxopentanoate  (cytosol)
   Genes: NODE_1_2034539_2033343 or NODE_1_318379_317183 or NODE_1_1771523_1772887

6. hydrogen-carbonate:L-glutamine amido-ligase (ADP-forming, carbamate-phosphorylating), EC 6.3.5.5, 2.7.2.9
   H2O + 2 ATP + L-Glutamine + H2CO3 -> Phosphate + 2 H+ + 2 ADP + L-Glutamate + Carbamoylphosphate  (cytosol)
   Genes: NODE_1_3318045_3321263 and NODE_1_3316879_3318024

7. N2-Acetyl-L-ornithine amidohydrolase, EC 3.5.1.16
   H2O + N-Acetylornithine <-> Acetate + Ornithine  (cytosol)
   Genes: NODE_1_2739897_2738749

8. N-acetyl-L-citrulline amidohydrolase, EC 3.5.1.16
   H2O + N-Acetyl-L-citrulline <-> Acetate + Citrulline  (cytosol)
   Genes: NODE_1_2739897_2738749

9. L-Citrulline:L-aspartate ligase (AMP-forming), EC 6.3.4.5
   ATP + L-Aspartate + Citrulline -> PPi + 2 H+ + AMP + L-Argininosuccinate  (cytosol)
   Genes: NODE_1_1863707_1865029

10. 2-(Nomega-L-arginino)succinate arginine-lyase (fumarate-forming), EC 4.3.2.1
   L-Argininosuccinate <-> Fumarate + L-Arginine  (cytosol)
   Genes: NODE_1_2741900_2743258

11. rxn07456, EC 6.3.5.5, 2.7.2.9
   NH3 + 2 ATP + H2CO3 -> Phosphate + 2 H+ + 2 ADP + Carbamoylphosphate  (cytosol)
   Genes: NODE_1_3318045_3321263 and NODE_1_3316879_3318024

Genes: NODE_1_3318045_3321263, NODE_1_3316879_3318024, NODE_1_631140_631727, NODE_1_3948658_3946997, NODE_1_122636_121713, NODE_1_3801993_3802922, NODE_1_1463241_1464563, NODE_1_2739897_2738749, NODE_1_2741900_2743258, NODE_1_1863707_1865029, NODE_1_2034539_2033343, NODE_1_318379_317183, NODE_1_1771523_1772887, NODE_1_2741075_2741836, NODE_1_2740051_2741052